A KEGG organism pathway
Organism: Streptococcus gwangjuensis (Prokaryotes > Bacteria > Bacilli > Streptococcus) (part 3 of 4)
Genes are placed on KEGG's reference pathway by orthology. The organism may not use every step.

[Further reactions]
Adenylyl-[sulfur-carrier protein] <=> Thiocarboxy-[sulfur-carrier protein]. [Enzyme]-S-sulfanylcysteine + Adenylyl-[sulfur-carrier protein] + Reduced acceptor <=> AMP + Thiocarboxy-[sulfur-carrier protein] + [Enzyme]-cysteine + Acceptor (R07461, EC 2.8.1.4). Catalysed by tRNA uracil 4-sulfurtransferase: thiI (D7D53_02575).
4-Amino-5-hydroxymethyl-2-methylpyrimidine diphosphate + 2-(2-Carboxy-4-methylthiazol-5-yl)ethyl phosphate <=> Thiamin monophosphate. 4-Amino-5-hydroxymethyl-2-methylpyrimidine diphosphate + 2-(2-Carboxy-4-methylthiazol-5-yl)ethyl phosphate <=> Thiamin monophosphate + Diphosphate + CO2 (R10712, EC 2.5.1.3). Catalysed by thiamine-phosphate pyrophosphorylase: D7D53_01860, D7D53_01895.
Coproporphyrin III <=> Fe-coproporphyrin III. Fe-coproporphyrin III + 2 H+ <=> Coproporphyrin III + Fe2+ (R11329, EC 4.99.1.9). Catalysed by protoporphyrin/coproporphyrin ferrochelatase: hemH.
Nicotinate D-ribonucleotide <=> Deamino-NAD+. ATP + Nicotinate D-ribonucleotide <=> Diphosphate + Deamino-NAD+ (R03005, EC 2.7.7.1, 2.7.7.18). Catalysed by nicotinate-nucleotide adenylyltransferase: D7D53_00985; HTH-type transcriptional regulator, transcriptional repressor of NAD biosynthesis genes: D7D53_09325.
Deamino-NAD+ <=> NAD+. ATP + Deamino-NAD+ + Ammonia <=> AMP + Diphosphate + NAD+ (R00189, EC 6.3.1.5). Catalysed by NAD+ synthase: D7D53_05630.
L-Leucine <=> 4-Methyl-2-oxopentanoate. L-Leucine + 2-Oxoglutarate <=> 4-Methyl-2-oxopentanoate + L-Glutamate (R01090, EC 2.6.1.42). Catalysed by branched-chain amino acid aminotransferase: D7D53_02865.
Enzyme N6-(dihydrolipoyl)lysine <=> Enzyme N6-(lipoyl)lysine. Enzyme N6-(dihydrolipoyl)lysine + NAD+ <=> Enzyme N6-(lipoyl)lysine + NADH + H+ (R07618, EC 1.8.1.4). Catalysed by dihydrolipoyl dehydrogenase: lpdA.
D-Fructose 6-phosphate <=> D-Mannose 6-phosphate. D-Mannose 6-phosphate <=> D-Fructose 6-phosphate (R00772, EC 5.3.1.8). Catalysed by mannose-6-phosphate isomerase: manA (D7D53_01935).
Pyruvate <=> L-Alanine. L-Alanine + 2-Oxoglutarate <=> Pyruvate + L-Glutamate (R00258, EC 2.6.1.2). Catalysed by alanine-synthesizing transaminase: D7D53_07760.
Anthraniloyl-CoA <=> 2-Methylquinolin-4-ol. Anthraniloyl-CoA + 2 Malonyl-CoA <=> 2-Methylquinolin-4-ol + 3 CO2 + 3 CoA (R12049, EC 2.3.1.-). Catalysed by acyl carrier protein: D7D53_00865, D7D53_08890.
Indoleglycerol phosphate <=> Indole. Indoleglycerol phosphate <=> Indole + D-Glyceraldehyde 3-phosphate (R02340, EC 4.2.1.20). Catalysed by tryptophan synthase alpha chain: D7D53_06495; tryptophan synthase beta chain: trpB.
5,10-Methylenetetrahydrofolate <=> 5-Methyltetrahydrofolate. 5-Methyltetrahydrofolate + NAD+ <=> 5,10-Methylenetetrahydrofolate + NADH + H+ (R07168, EC 1.5.1.54). Catalysed by methylenetetrahydrofolate reductase (NADH): metF (D7D53_01160).
Inosine <=> Hypoxanthine. Inosine + Orthophosphate <=> Hypoxanthine + alpha-D-Ribose 1-phosphate (R01863, EC 2.4.2.1). Catalysed by purine-nucleoside phosphorylase: D7D53_03290; purine-nucleoside phosphorylase: deoD.
Thiamin monophosphate <=> Thiamine. Thiamin monophosphate + H2O <=> Thiamine + Orthophosphate (R02135, EC 3.1.3.100). Catalysed by ribosome biogenesis GTPase / thiamine phosphate phosphatase: rsgA (D7D53_07655).
Thiamine <=> Thiamin diphosphate. ATP + Thiamine <=> AMP + Thiamin diphosphate (R00619, EC 2.7.6.2). Catalysed by thiamine pyrophosphokinase: D7D53_07645.
L-Threonine <=> 2-Oxobutanoate. L-Threonine <=> 2-Oxobutanoate + Ammonia (R00996, EC 4.3.1.19). Catalysed by threonine dehydratase: ilvA (D7D53_00485).
(Gal)1 (GlcNAc)2 (S)1 <=> (Gal)1 (GlcNAc)1 (S)1. G13074 + H2O <=> G01391 + N-Acetyl-D-glucosamine (R07809, EC 3.2.1.52). Catalysed by hexosaminidase: D7D53_00670, D7D53_08765, D7D53_09465.
(Gal)1 (GlcNAc)2 (S)2 <=> (Gal)1 (GlcNAc)1 (S)1. G13073 + H2O <=> G01391 + N-Acetyl-D-glucosamine 6-sulfate (R07810, EC 3.2.1.52). Catalysed by hexosaminidase: D7D53_00670, D7D53_08765, D7D53_09465.
7,8-Dihydroneopterin 3'-triphosphate <=> 6-Pyruvoyltetrahydropterin. 7,8-Dihydroneopterin 3'-triphosphate <=> 6-Pyruvoyltetrahydropterin + Triphosphate (R04286, EC 4.2.3.12). Catalysed by 6-pyruvoyltetrahydropterin/6-carboxytetrahydropterin synthase: queD.
N-Acetylneuraminate <=> CMP-N-acetylneuraminate. CTP + N-Acetylneuraminate <=> Diphosphate + CMP-N-acetylneuraminate (R01117, EC 2.7.7.43). Catalysed by N-acylneuraminate cytidylyltransferase: D7D53_08705.
Ammonia <=> L-Glutamine. ATP + L-Glutamate + Ammonia <=> ADP + Orthophosphate + L-Glutamine (R00253, EC 6.3.1.2). Catalysed by glutamine synthetase: glnA (D7D53_07160).
O-Phospho-L-homoserine <=> L-Threonine. O-Phospho-L-homoserine + H2O <=> L-Threonine + Orthophosphate (R01466, EC 4.2.3.1). Catalysed by threonine synthase: D7D53_07940.
Ascorbate <=> L-Ascorbate 6-phosphate. Protein N(pi)-phospho-L-histidine + Ascorbate <=> Protein histidine + L-Ascorbate 6-phosphate (R07671, EC 2.7.1.194). Catalysed by ascorbate PTS system EIIB component: D7D53_08495; ascorbate PTS system EIIC component: D7D53_08490.
L-Serine <=> Pyruvate. L-Serine <=> Pyruvate + Ammonia (R00220, EC 4.3.1.17, 4.3.1.19). Catalysed by L-serine dehydratase: sdaAA (D7D53_09545), sdaAB (D7D53_09550); threonine dehydratase: ilvA.
S-Adenosyl-L-methionine <=> S-Adenosyl-L-homocysteine. S-Adenosyl-L-methionine + DNA cytosine <=> S-Adenosyl-L-homocysteine + 5-Methylcytosine in DNA (R04858, EC 2.1.1.37). Catalysed by DNA (cytosine-5)-methyltransferase 1: D7D53_07375, D7D53_07380.
1D-myo-Inositol 3-phosphate <=> myo-Inositol. 1D-myo-Inositol 3-phosphate + H2O <=> myo-Inositol + Orthophosphate (R01187, EC 3.1.3.25). Catalysed by myo-inositol-1(or 4)-monophosphatase: D7D53_05420.
Dihydrolipoylprotein <=> Lipoylprotein. Dihydrolipoylprotein + NAD+ <=> Lipoylprotein + NADH + H+ (R03815, EC 1.8.1.4). Catalysed by dihydrolipoyl dehydrogenase: lpdA.
1-Acyl-sn-glycerol 3-phosphate <=> Phosphatidate. Phosphatidate + CoA <=> 1-Acyl-sn-glycerol 3-phosphate + Acyl-CoA (R02241, EC 2.3.1.51). Catalysed by 1-acyl-sn-glycerol-3-phosphate acyltransferase: D7D53_06025.
(S)-1-Pyrroline-5-carboxylate <=> L-Proline. L-Proline + NAD+ <=> (S)-1-Pyrroline-5-carboxylate + NADH + H+ (R01248, EC 1.5.1.2). Catalysed by pyrroline-5-carboxylate reductase: proC.
O-Phospho-L-serine <=> L-Serine. O-Phospho-L-serine + H2O <=> L-Serine + Orthophosphate (R00582, EC 3.1.3.3). Catalysed by phosphoserine phosphatase: serB (D7D53_03965).
Prephenate <=> 3-(4-Hydroxyphenyl)pyruvate. Prephenate + NAD+ <=> 3-(4-Hydroxyphenyl)pyruvate + CO2 + NADH + H+ (R01728, EC 1.3.1.12). Catalysed by prephenate dehydrogenase: D7D53_05270.
alpha-D-Glucose 6-phosphate <=> D-Glucose 1-phosphate. D-Glucose 1-phosphate <=> alpha-D-Glucose 6-phosphate (R00959, EC 5.4.2.2). Catalysed by phosphoglucomutase: D7D53_03910.
Phosphatidate <=> CDP-diacylglycerol. CTP + Phosphatidate <=> Diphosphate + CDP-diacylglycerol (R01799, EC 2.7.7.41). Catalysed by phosphatidate cytidylyltransferase: D7D53_00135.
L-Arogenate <=> L-Phenylalanine. L-Arogenate <=> L-Phenylalanine + H2O + CO2 (R00691, EC 4.2.1.51). Catalysed by prephenate dehydratase: pheA.
UDP-alpha-D-galactose <=> UDP-alpha-D-galactofuranose (R00505, EC 5.4.99.9). Catalysed by UDP-galactopyranose mutase: glf (D7D53_00645).
D-Ribose 5-phosphate <=> 5-Phospho-alpha-D-ribose 1-diphosphate. ATP + D-Ribose 5-phosphate <=> AMP + 5-Phospho-alpha-D-ribose 1-diphosphate (R01049, EC 2.7.6.1). Catalysed by ribose-phosphate pyrophosphokinase: D7D53_03845, D7D53_08925.
D-Ribose 5-phosphate + D-Glyceraldehyde 3-phosphate + L-Glutamine <=> Pyridoxal phosphate. D-Ribose 5-phosphate + D-Glyceraldehyde 3-phosphate + L-Glutamine <=> Pyridoxal phosphate + L-Glutamate + 3 H2O + Orthophosphate (R10089, EC 4.3.3.6). Catalysed by pyridoxal 5'-phosphate synthase pdxS subunit: pdxS (D7D53_02455); pyridoxal 5'-phosphate synthase pdxT subunit: pdxT (D7D53_02460).
2-Oxoadipate <=> Glutaryl-CoA. 2-Oxoadipate + CoA + NAD+ <=> Glutaryl-CoA + CO2 + NADH + H+ (R01933, EC 1.2.1.-). Catalysed by dihydrolipoyl dehydrogenase: lpdA.
Malonyl-[acyl-carrier protein] + Hexadecanoyl-[acp] <=> 3-Oxostearoyl-[acp]. Hexadecanoyl-[acp] + Malonyl-[acyl-carrier protein] <=> 3-Oxostearoyl-[acp] + Acyl-carrier protein + CO2 (R07762, EC 2.3.1.179). Catalysed by 3-oxoacyl-[acyl-carrier-protein] synthase II: fabF.
3-Oxostearoyl-[acp] <=> (3R)-3-Hydroxyoctadecanoyl-[acyl-carrier protein]. 3-Oxostearoyl-[acp] + NADPH + H+ <=> (3R)-3-Hydroxyoctadecanoyl-[acyl-carrier protein] + NADP+ (R07763, EC 1.1.1.100). Catalysed by 3-oxoacyl-[acyl-carrier protein] reductase: fabG, D7D53_03235.
(3R)-3-Hydroxyoctadecanoyl-[acyl-carrier protein] <=> (2E)-Octadecenoyl-[acp]. (3R)-3-Hydroxyoctadecanoyl-[acyl-carrier protein] <=> (2E)-Octadecenoyl-[acp] + H2O (R07764, EC 2.3.1.-, 4.2.1.-). Catalysed by 3-hydroxyacyl-[acyl-carrier-protein] dehydratase: fabZ.
(2E)-Octadecenoyl-[acp] <=> Octadecanoyl-[acyl-carrier protein]. (2E)-Octadecenoyl-[acp] + NADH + H+ <=> Octadecanoyl-[acyl-carrier protein] + NAD+ (R07765, EC 1.3.1.9). Catalysed by enoyl-[acyl-carrier protein] reductase II: fabK.
Octanoic acid <=> [Lipoyl-carrier protein E2]-N6-octanoyl-L-lysine. ATP + Octanoic acid + Lipoyl-carrier protein E2 <=> [Lipoyl-carrier protein E2]-N6-octanoyl-L-lysine + AMP + Diphosphate (R12429, EC 6.3.1.20). Catalysed by lipoate---protein ligase: D7D53_04185.
Retinol <=> Retinal. Retinol + NAD+ <=> Retinal + NADH + H+ (R02124, EC 1.1.1.1). Catalysed by alcohol dehydrogenase, propanol-preferring: adhP (D7D53_07830).
CoA <=> Acyl-carrier protein. CoA + Apo-[acyl-carrier protein] <=> Adenosine 3',5'-bisphosphate + Acyl-carrier protein (R01625, EC 2.7.8.7). Catalysed by holo-[acyl-carrier protein] synthase: D7D53_06245.
Propanoyl-CoA <=> Propanoyl phosphate. Propanoyl-CoA + Orthophosphate <=> Propanoyl phosphate + CoA (R00921, EC 2.3.1.8). Catalysed by phosphate acetyltransferase: pta.
L-Glutamate <=> L-Glutamine. L-Glutamine + H2O <=> L-Glutamate + Ammonia (R00256, EC 6.3.5.5). Catalysed by carbamoyl-phosphate synthase large subunit: D7D53_02675; carbamoyl-phosphate synthase small subunit: D7D53_02670.
L-Glutamate <=> D-Glutamate (R00260, EC 5.1.1.3). Catalysed by glutamate racemase: racE (D7D53_07260).
Pyridoxine <=> Pyridoxine phosphate. ATP + Pyridoxine <=> ADP + Pyridoxine phosphate (R01909, EC 2.7.1.35). Catalysed by pyridoxine kinase: D7D53_01570.
Pyruvate <=> Acetyl phosphate. Pyruvate + Orthophosphate + Oxygen <=> Acetyl phosphate + Hydrogen peroxide + CO2 (R00207, EC 1.2.3.3). Catalysed by pyruvate oxidase: spxB (D7D53_01920).
Acetyl phosphate <=> Acetate. Acetyl phosphate + H2O <=> Acetate + Orthophosphate (R00317, EC 3.6.1.7). Catalysed by acylphosphatase: D7D53_07610.
Pyruvate <=> Acetyl-CoA. Pyruvate + CoA + NAD+ <=> Acetyl-CoA + CO2 + NADH + H+ (R00209, EC 1.2.1.104). Catalysed by pyruvate dehydrogenase E1 component subunit alpha: D7D53_04165; pyruvate dehydrogenase E1 component subunit beta: D7D53_04170; dihydrolipoyl dehydrogenase: lpdA; pyruvate dehydrogenase E2 component (dihydrolipoyllysine-residue acetyltransferase): D7D53_04175.
Pyruvate <=> Acetyl-CoA. Acetyl-CoA + Formate <=> CoA + Pyruvate (R00212, EC 2.3.1.54). Catalysed by formate C-acetyltransferase: pflB (D7D53_00520).
Pyruvate <=> (S)-Lactate. (S)-Lactate + NAD+ <=> Pyruvate + NADH + H+ (R00703, EC 1.1.1.27). Catalysed by L-lactate dehydrogenase: D7D53_04800.
Pyruvate <=> L-Cysteine. L-Cysteine + H2O <=> Hydrogen sulfide + Pyruvate + Ammonia (R00782, EC 4.4.1.13). Catalysed by cysteine-S-conjugate beta-lyase: D7D53_05710.
L-Cystine <=> Thiocysteine. L-Cystine + H2O <=> Pyruvate + Ammonia + Thiocysteine (R02408, EC 4.4.1.13). Catalysed by cysteine-S-conjugate beta-lyase: D7D53_05710.
D-Alanine <=> D-Alanyl-D-alanine. ATP + 2 D-Alanine <=> ADP + Orthophosphate + D-Alanyl-D-alanine (R01150, EC 6.3.2.4). Catalysed by D-alanine-D-alanine ligase: D7D53_06150.
D-Alanine <=> O-D-Alanyl-poly(ribitol phosphate). ATP + D-Alanine + Poly(ribitol phosphate) <=> AMP + Diphosphate + O-D-Alanyl-poly(ribitol phosphate) (R02718, EC 6.1.1.13). Catalysed by D-alanine--poly(phosphoribitol) ligase subunit 1: dltA (D7D53_09400); D-alanine--poly(phosphoribitol) ligase subunit 2: D7D53_09410.
L-Cysteine + [Enzyme]-cysteine <=> [Enzyme]-S-sulfanylcysteine. [Enzyme]-cysteine + L-Cysteine <=> [Enzyme]-S-sulfanylcysteine + L-Alanine (R07460, EC 2.8.1.7). Catalysed by cysteine desulfurase: D7D53_02570, D7D53_03840.
Phosphoenolpyruvate <=> Pyruvate. Nucleoside triphosphate + Pyruvate <=> NDP + Phosphoenolpyruvate (R02320, EC 2.7.1.40). Catalysed by pyruvate kinase: pyk.
2-Oxoglutarate <=> Succinyl-CoA. 2-Oxoglutarate + CoA + NAD+ <=> Succinyl-CoA + CO2 + NADH + H+ (R08549, EC 1.2.1.105). Catalysed by dihydrolipoyl dehydrogenase: lpdA.
5'-Methylthioadenosine <=> 5'-S-Methyl-5'-thioinosine. 5'-Methylthioadenosine + H2O <=> 5'-S-Methyl-5'-thioinosine + Ammonia (R09660, EC 3.5.4.31). Catalysed by 5-methylthioadenosine/S-adenosylhomocysteine deaminase: D7D53_05150.
2-Hydroxy-6-oxoocta-2,4,7-trienoate <=> 3-Vinylcatechol. 3-Vinylcatechol + Oxygen <=> 2-Hydroxy-6-oxoocta-2,4,7-trienoate (R05404, EC 1.13.11.2). Catalysed by catechol 2,3-dioxygenase: D7D53_08695.
D-Ribulose 5-phosphate <=> D-Ribitol 5-phosphate. D-Ribitol 5-phosphate + NADP+ <=> D-Ribulose 5-phosphate + NADPH + H+ (R01525, EC 1.1.1.405). Catalysed by ribitol-5-phosphate 2-dehydrogenase (NADP+): D7D53_03565.
GTP <=> Guanosine 3'-diphosphate 5'-triphosphate. ATP + GTP <=> AMP + Guanosine 3'-diphosphate 5'-triphosphate (R00429, EC 2.7.6.5). Catalysed by GTP diphosphokinase / guanosine-3',5'-bis(diphosphate) 3'-diphosphatase: D7D53_01210; GTP pyrophosphokinase: D7D53_03855.
Guanosine 3',5'-bis(diphosphate) <=> GDP. Guanosine 3',5'-bis(diphosphate) + H2O <=> GDP + Diphosphate (R00336, EC 3.1.7.2). Catalysed by GTP diphosphokinase / guanosine-3',5'-bis(diphosphate) 3'-diphosphatase: D7D53_01210.
GDP <=> GTP. GTP + Pyruvate <=> GDP + Phosphoenolpyruvate (R00430, EC 2.7.1.40). Catalysed by pyruvate kinase: pyk.
Guanine <=> GMP. GMP + Diphosphate <=> Guanine + 5-Phospho-alpha-D-ribose 1-diphosphate (R01229, EC 2.4.2.22, 2.4.2.8). Catalysed by hypoxanthine phosphoribosyltransferase: hpt (D7D53_09025); xanthine phosphoribosyltransferase: D7D53_06580.
Xanthine <=> Xanthosine 5'-phosphate. Xanthosine 5'-phosphate + Diphosphate <=> Xanthine + 5-Phospho-alpha-D-ribose 1-diphosphate (R02142, EC 2.4.2.22, 2.4.2.8). Catalysed by hypoxanthine phosphoribosyltransferase: hpt; xanthine phosphoribosyltransferase: D7D53_06580.
Xanthosine <=> Xanthine. Xanthosine + Orthophosphate <=> Xanthine + alpha-D-Ribose 1-phosphate (R02297, EC 2.4.2.1). Catalysed by purine-nucleoside phosphorylase: D7D53_03290; purine-nucleoside phosphorylase: deoD.
dGTP <=> dGMP. dGTP + H2O <=> dGMP + Diphosphate (R01855, EC 3.6.1.-). Catalysed by XTP/dITP diphosphohydrolase: D7D53_07255.
Deoxyguanosine <=> Guanine. Deoxyguanosine + Orthophosphate <=> Guanine + 2-Deoxy-D-ribose 1-phosphate (R01969, EC 2.4.2.1). Catalysed by purine-nucleoside phosphorylase: D7D53_03290; purine-nucleoside phosphorylase: deoD.
GTP <=> dGTP. GTP + Formate <=> dGTP + CO2 + H2O (R11633, EC 1.1.98.6). Catalysed by ribonucleoside-triphosphate reductase (formate): D7D53_09875.
Dihydrofolate <=> Folate. Dihydrofolate + NAD+ <=> Folate + NADH + H+ (R02235, EC 1.5.1.3). Catalysed by dihydrofolate reductase: D7D53_05975.
Folate <=> Tetrahydrofolate. Tetrahydrofolate + 2 NAD+ <=> Folate + 2 NADH + 2 H+ (R00937, EC 1.5.1.3). Catalysed by dihydrofolate reductase: D7D53_05975.
Folinic acid <=> 5,10-Methenyltetrahydrofolate. ATP + Folinic acid + H+ <=> ADP + Orthophosphate + 5,10-Methenyltetrahydrofolate (R02301, EC 6.3.3.2). Catalysed by 5-formyltetrahydrofolate cyclo-ligase: D7D53_08110.
Tetrahydrofolate <=> 10-Formyltetrahydrofolate. L-Methionyl-tRNA + 10-Formyltetrahydrofolate <=> Tetrahydrofolate + N-Formylmethionyl-tRNA (R03940, EC 2.1.2.9). Catalysed by methionyl-tRNA formyltransferase: D7D53_01035.
Tetrahydrofolate <=> 5,10-Methenyltetrahydrofolate. 5'-Phosphoribosylglycinamide + 5,10-Methenyltetrahydrofolate + H2O <=> 5'-Phosphoribosyl-N-formylglycinamide + Tetrahydrofolate (R04326, EC 2.1.2.2). Catalysed by phosphoribosylglycinamide formyltransferase 1: purN.
Folate <=> Tetrahydrofolate. Tetrahydrofolate + 2 NADP+ <=> Folate + 2 NADPH + 2 H+ (R00940, EC 1.5.1.3). Catalysed by dihydrofolate reductase: D7D53_05975.
Dihydrofolate <=> Folate. Dihydrofolate + NADP+ <=> Folate + NADPH + H+ (R02236, EC 1.5.1.3). Catalysed by dihydrofolate reductase: D7D53_05975.
L-Methionine <=> Methanethiol. O-Acetyl-L-homoserine + Methanethiol <=> L-Methionine + Acetate (R00651, EC 2.5.1.49). Catalysed by O-acetylhomoserine (thiol)-lyase: D7D53_04780.
P1,P4-Bis(5'-adenosyl)tetraphosphate <=> ADP. P1,P4-Bis(5'-adenosyl)tetraphosphate + H2O <=> 2 ADP (R00125, EC 3.6.1.41). Catalysed by bis(5'-nucleosyl)-tetraphosphatase (symmetrical): D7D53_00990.
Adenosine <=> Adenine. Adenosine + Orthophosphate <=> Adenine + alpha-D-Ribose 1-phosphate (R01561, EC 2.4.2.1). Catalysed by purine-nucleoside phosphorylase: D7D53_03290; purine-nucleoside phosphorylase: deoD.
AMP <=> Adenine. AMP + Diphosphate <=> Adenine + 5-Phospho-alpha-D-ribose 1-diphosphate (R00190, EC 2.4.2.7). Catalysed by adenine phosphoribosyltransferase: D7D53_01515.
dATP <=> dADP. dATP + Pyruvate <=> dADP + Phosphoenolpyruvate (R01138, EC 2.7.1.40). Catalysed by pyruvate kinase: pyk.
dADP <=> dAMP. ATP + dAMP <=> ADP + dADP (R01547, EC 2.7.4.3). Catalysed by adenylate kinase: D7D53_00050.
Deoxyadenosine <=> Adenine. Deoxyadenosine + Orthophosphate <=> Adenine + 2-Deoxy-D-ribose 1-phosphate (R02557, EC 2.4.2.1). Catalysed by purine-nucleoside phosphorylase: D7D53_03290; purine-nucleoside phosphorylase: deoD.
ATP <=> dATP. ATP + Formate <=> dATP + CO2 + H2O (R11634, EC 1.1.98.6). Catalysed by ribonucleoside-triphosphate reductase (formate): D7D53_09875.
L-Methionine <=> L-Methionine S-oxide. L-Methionine + Thioredoxin disulfide + H2O <=> L-Methionine S-oxide + Thioredoxin (R02025, EC 1.8.4.14). Catalysed by L-methionine (R)-S-oxide reductase: D7D53_02895.
1-(5'-Phosphoribosyl)-5-amino-4-imidazolecarboxamide <=> 5-Amino-4-imidazolecarboxyamide. 1-(5'-Phosphoribosyl)-5-amino-4-imidazolecarboxamide + Diphosphate <=> 5-Amino-4-imidazolecarboxyamide + 5-Phospho-alpha-D-ribose 1-diphosphate (R04378, EC 2.4.2.7). Catalysed by adenine phosphoribosyltransferase: D7D53_01515.
Hypoxanthine <=> Deoxyinosine. Deoxyinosine + Orthophosphate <=> Hypoxanthine + 2-Deoxy-D-ribose 1-phosphate (R02748, EC 2.4.2.1). Catalysed by purine-nucleoside phosphorylase: D7D53_03290; purine-nucleoside phosphorylase: deoD.
IMP <=> Hypoxanthine. IMP + Diphosphate <=> Hypoxanthine + 5-Phospho-alpha-D-ribose 1-diphosphate (R01132, EC 2.4.2.8). Catalysed by hypoxanthine phosphoribosyltransferase: hpt.
IMP <=> GMP. IMP + Ammonia + NADP+ <=> GMP + NADPH + H+ (R01134, EC 1.7.1.7). Catalysed by GMP reductase: D7D53_03650.
Dimethylallyl diphosphate <=> tRNA containing 6-isopentenyladenosine. Dimethylallyl diphosphate + tRNA adenine <=> Diphosphate + tRNA containing 6-isopentenyladenosine (R01122, EC 2.5.1.75). Catalysed by tRNA dimethylallyltransferase: miaA (D7D53_05545).
3-Methyl-2-oxobutanoic acid <=> L-Valine. L-Valine + Pyruvate <=> 3-Methyl-2-oxobutanoic acid + L-Alanine (R01215, EC 2.6.1.66). Catalysed by alanine-synthesizing transaminase: D7D53_07760.
2-Oxobutanoate <=> Propanoyl-CoA. 2-Oxobutanoate + CoA <=> Propanoyl-CoA + Formate (R06987, EC 2.3.1.54). Catalysed by formate C-acetyltransferase: pflB.
D-Fructose <=> D-Fructose 6-phosphate. ATP + D-Fructose <=> ADP + D-Fructose 6-phosphate (R00760, EC 2.7.1.4). Catalysed by fructokinase: D7D53_01100.
D-Fructose 1-phosphate <=> Glycerone phosphate. D-Fructose 1-phosphate <=> Glycerone phosphate + D-Glyceraldehyde (R02568, EC 4.1.2.13). Catalysed by fructose-bisphosphate aldolase, class II: D7D53_01655.
D-Fructose 1-phosphate <=> D-Fructose 1,6-bisphosphate. ATP + D-Fructose 1-phosphate <=> ADP + D-Fructose 1,6-bisphosphate (R13203, EC 2.7.1.56). Catalysed by 1-phosphofructokinase: pfkB (D7D53_02550).
D-Mannose <=> D-Mannose 6-phosphate. Protein N(pi)-phospho-L-histidine + D-Mannose <=> Protein histidine + D-Mannose 6-phosphate (R02630, EC 2.7.1.191). Catalysed by mannose PTS system EIIA component: D7D53_08735; mannose PTS system EIIAB component: D7D53_07835; mannose PTS system EIIC component: D7D53_07840, D7D53_08745; mannose PTS system EIID component: D7D53_07845, D7D53_08740.
D-Fructose <=> D-Fructose 1-phosphate. Protein N(pi)-phospho-L-histidine + D-Fructose <=> Protein histidine + D-Fructose 1-phosphate (R03232, EC 2.7.1.202). Catalysed by fructose PTS system EIIBC or EIIC component: D7D53_02555.
alpha-D-Glucose <=> beta-D-Glucose (R01602, EC 5.1.3.3). Catalysed by aldose 1-epimerase: D7D53_08725.
beta-D-Glucose <=> beta-D-Glucose 6-phosphate. ATP + beta-D-Glucose <=> ADP + beta-D-Glucose 6-phosphate (R01600, EC 2.7.1.2). Catalysed by glucokinase: D7D53_05565.
CMP <=> Cytidine. CMP + H2O <=> Cytidine + Orthophosphate (R00511, EC 3.1.3.-). Catalysed by pyrimidine 5'-nucleotidase: D7D53_04140.
Cytidine <=> Uridine. Cytidine + H2O <=> Uridine + Ammonia (R01878, EC 3.5.4.5). Catalysed by cytidine deaminase: D7D53_02785.
Cytidine <=> Cytosine. Cytidine + Orthophosphate <=> Cytosine + alpha-D-Ribose 1-phosphate (R02296, EC 2.4.2.2). Catalysed by pyrimidine-nucleoside phosphorylase: D7D53_02775.
CMP <=> Cytidine. ATP + Cytidine <=> ADP + CMP (R00513, EC 2.7.1.48). Catalysed by uridine kinase: D7D53_04765.
CMP <=> Cytidine. UTP + Cytidine <=> UDP + CMP (R00516). Catalysed by uridine kinase: D7D53_04765.
CMP <=> Cytidine. GTP + Cytidine <=> GDP + CMP (R00517, EC 2.7.1.48). Catalysed by uridine kinase: D7D53_04765.
CMP <=> Cytidine. dATP + Cytidine <=> dADP + CMP (R01548). Catalysed by uridine kinase: D7D53_04765.
CMP <=> Cytidine. dGTP + Cytidine <=> dGDP + CMP (R02091). Catalysed by uridine kinase: D7D53_04765.
CMP <=> Cytidine. dCTP + Cytidine <=> dCDP + CMP (R02371). Catalysed by uridine kinase: D7D53_04765.
CMP <=> Cytidine. dUTP + Cytidine <=> dUDP + CMP (R02372). Catalysed by uridine kinase: D7D53_04765.
CDP <=> CMP. ATP + CMP <=> ADP + CDP (R00512, EC 2.7.4.25). Catalysed by CMP/dCMP kinase: D7D53_05980.
dUDP <=> dUMP. ATP + dUMP <=> ADP + dUDP (R02098, EC 2.7.4.9). Catalysed by dTMP kinase: D7D53_03105.
dUMP <=> dCMP. dCMP + H2O <=> dUMP + Ammonia (R01663, EC 3.5.4.12). Catalysed by dCMP deaminase: D7D53_01970.
dUTP <=> UTP. UTP + Formate <=> dUTP + CO2 + H2O (R11635, EC 1.1.98.6). Catalysed by ribonucleoside-triphosphate reductase (formate): D7D53_09875.
CTP <=> dCTP. CTP + Formate <=> dCTP + CO2 + H2O (R11636, EC 1.1.98.6). Catalysed by ribonucleoside-triphosphate reductase (formate): D7D53_09875.
L-Serine <=> Dehydroalanine. L-Serine <=> Dehydroalanine + H2O (R00590, EC 4.3.1.17). Catalysed by L-serine dehydratase: sdaAA, sdaAB.
L-Serine <=> 5,10-Methylenetetrahydromethanopterin. L-Serine + 5,6,7,8-Tetrahydromethanopterin <=> 5,10-Methylenetetrahydromethanopterin + Glycine + H2O (R09099, EC 2.1.2.1). Catalysed by glycine hydroxymethyltransferase: D7D53_04500, D7D53_04545.
Chitobiose <=> N-Acetyl-D-glucosamine. Chitobiose + H2O <=> 2 N-Acetyl-D-glucosamine (R00022, EC 3.2.1.52). Catalysed by beta-N-acetylhexosaminidase: D7D53_06970; hexosaminidase: D7D53_00670, D7D53_08765, D7D53_09465.
Hydroxyproline <=> L-1-Pyrroline-3-hydroxy-5-carboxylate. Hydroxyproline + NAD+ <=> L-1-Pyrroline-3-hydroxy-5-carboxylate + NADH + H+ (R03291, EC 1.5.1.2). Catalysed by pyrroline-5-carboxylate reductase: proC.
Hydroxyproline <=> L-1-Pyrroline-3-hydroxy-5-carboxylate. Hydroxyproline + NADP+ <=> L-1-Pyrroline-3-hydroxy-5-carboxylate + NADPH + H+ (R03293, EC 1.5.1.2). Catalysed by pyrroline-5-carboxylate reductase: proC.
alpha-D-Ribose 1-phosphate <=> D-Ribose 5-phosphate (R01057, EC 5.4.2.2, 5.4.2.7). Catalysed by phosphoglucomutase: D7D53_03910; phosphopentomutase: D7D53_03280.
UMP <=> Uridine. UMP + H2O <=> Uridine + Orthophosphate (R00963, EC 3.1.3.-). Catalysed by pyrimidine 5'-nucleotidase: D7D53_04140.
UMP <=> Uracil. UMP + Diphosphate <=> Uracil + 5-Phospho-alpha-D-ribose 1-diphosphate (R00966, EC 2.4.2.9). Catalysed by uracil phosphoribosyltransferase: D7D53_01975; pyrimidine operon attenuation protein / uracil phosphoribosyltransferase: pyrR (D7D53_02660).
UMP <=> Uridine. UTP + Uridine <=> UDP + UMP (R00967). Catalysed by uridine kinase: D7D53_04765.
UMP <=> Uridine. GTP + Uridine <=> GDP + UMP (R00968, EC 2.7.1.48). Catalysed by uridine kinase: D7D53_04765.
UMP <=> Uridine. ITP + Uridine <=> IDP + UMP (R00970). Catalysed by uridine kinase: D7D53_04765.
UMP <=> Uridine. dGTP + Uridine <=> dGDP + UMP (R01880). Catalysed by uridine kinase: D7D53_04765.
UMP <=> Uridine. dTTP + Uridine <=> dTDP + UMP (R02097). Catalysed by uridine kinase: D7D53_04765.
UMP <=> Uridine. dCTP + Uridine <=> dCDP + UMP (R02327). Catalysed by uridine kinase: D7D53_04765.
UMP <=> Uridine. dUTP + Uridine <=> dUDP + UMP (R02332). Catalysed by uridine kinase: D7D53_04765.
Thiamin diphosphate <=> Thiamin monophosphate. Thiamin diphosphate + H2O <=> Thiamin monophosphate + Orthophosphate (R00615, EC 3.6.1.-). Catalysed by ribosome biogenesis GTPase / thiamine phosphate phosphatase: rsgA.
Thiamin diphosphate <=> Thiamin triphosphate. Thiamin diphosphate + ADP <=> Thiamin triphosphate + AMP (R11319, EC 2.7.4.3). Catalysed by adenylate kinase: D7D53_00050.
Inositol 1-phosphate <=> myo-Inositol. Inositol 1-phosphate + H2O <=> myo-Inositol + Orthophosphate (R01185, EC 3.1.3.25). Catalysed by myo-inositol-1(or 4)-monophosphatase: D7D53_05420.
UDP-N-acetylmuramoyl-L-alanyl-gamma-D-glutamyl-meso-2,6-diaminopimelate <=> UDP-N-acetylmuramoyl-L-alanyl-D-glutamyl-6-carboxy-L-lysyl-D-alanyl-D-alanine. ATP + UDP-N-acetylmuramoyl-L-alanyl-gamma-D-glutamyl-meso-2,6-diaminopimelate + D-Alanyl-D-alanine <=> ADP + Orthophosphate + UDP-N-acetylmuramoyl-L-alanyl-D-glutamyl-6-carboxy-L-lysyl-D-alanyl-D-alanine (R04617, EC 6.3.2.10). Catalysed by UDP-N-acetylmuramoyl-tripeptide--D-alanyl-D-alanine ligase: D7D53_06145.
UDP-N-acetylmuramoyl-L-alanyl-D-glutamyl-6-carboxy-L-lysyl-D-alanyl-D-alanine <=> Undecaprenyl-diphospho-N-acetylmuramoyl-L-alanyl-D-glutamyl-meso-2,6-diaminopimeloyl-D-alanyl-D-alanine. UDP-N-acetylmuramoyl-L-alanyl-D-glutamyl-6-carboxy-L-lysyl-D-alanyl-D-alanine + di-trans,poly-cis-Undecaprenyl phosphate <=> UMP + Undecaprenyl-diphospho-N-acetylmuramoyl-L-alanyl-D-glutamyl-meso-2,6-diaminopimeloyl-D-alanyl-D-alanine (R05630, EC 2.7.8.13). Catalysed by phospho-N-acetylmuramoyl-pentapeptide-transferase: D7D53_07275.
Undecaprenyl-diphospho-N-acetylmuramoyl-L-alanyl-D-glutamyl-meso-2,6-diaminopimeloyl-D-alanyl-D-alanine <=> Undecaprenyl-diphospho-N-acetylmuramoyl-(N-acetylglucosamine)-L-alanyl-D-glutamyl-meso-2,6-diaminopimeloyl-D-alanyl-D-alanine. Undecaprenyl-diphospho-N-acetylmuramoyl-L-alanyl-D-glutamyl-meso-2,6-diaminopimeloyl-D-alanyl-D-alanine + UDP-N-acetyl-alpha-D-glucosamine <=> Undecaprenyl-diphospho-N-acetylmuramoyl-(N-acetylglucosamine)-L-alanyl-D-glutamyl-meso-2,6-diaminopimeloyl-D-alanyl-D-alanine + UDP (R05032, EC 2.4.1.227). Catalysed by UDP-N-acetylglucosamine--N-acetylmuramyl-(pentapeptide) pyrophosphoryl-undecaprenol N-acetylglucosamine transferase: D7D53_01785.
Sucrose <=> D-Glucose + D-Fructose. Sucrose + H2O <=> D-Fructose + D-Glucose (R00801, EC 3.2.1.26). Catalysed by beta-fructofuranosidase: D7D53_01080.
O-Succinyl-L-homoserine <=> 2-Oxobutanoate. O-Succinyl-L-homoserine + H2O <=> 2-Oxobutanoate + Succinate + Ammonia (R00999, EC 2.5.1.48). Catalysed by cystathionine gamma-synthase: D7D53_05715.
O-Succinyl-L-homoserine <=> L-Homocysteine. O-Succinyl-L-homoserine + Hydrogen sulfide <=> L-Homocysteine + Succinate (R01288, EC 2.5.1.48). Catalysed by cystathionine gamma-synthase: D7D53_05715.
Nicotinate D-ribonucleotide <=> Nicotinate. Nicotinate D-ribonucleotide + Diphosphate + ADP + Orthophosphate <=> Nicotinate + 5-Phospho-alpha-D-ribose 1-diphosphate + ATP + H2O + H+ (R01724, EC 6.3.4.21). Catalysed by nicotinate phosphoribosyltransferase: D7D53_05635.
Nicotinate D-ribonucleoside <=> Nicotinate. Nicotinate D-ribonucleoside + Orthophosphate <=> Nicotinate + alpha-D-Ribose 1-phosphate + H+ (R02295, EC 2.4.2.1). Catalysed by purine-nucleoside phosphorylase: D7D53_03290; purine-nucleoside phosphorylase: deoD.
NAD+ <=> NADP+. ATP + NAD+ <=> ADP + NADP+ (R00104, EC 2.7.1.23). Catalysed by NAD+ kinase: D7D53_03860.
dGDP <=> dGTP. dGTP + Pyruvate <=> dGDP + Phosphoenolpyruvate (R01858, EC 2.7.1.40). Catalysed by pyruvate kinase: pyk.
dGDP <=> dGMP. ATP + dGMP <=> ADP + dGDP (R02090, EC 2.7.4.8). Catalysed by guanylate kinase: D7D53_01020.
dCDP <=> dCMP. ATP + dCMP <=> ADP + dCDP (R01665, EC 2.7.4.25). Catalysed by CMP/dCMP kinase: D7D53_05980.
L-Alanine <=> Pyruvate. L-Alanine + NAD+ + H2O <=> Pyruvate + Ammonia + NADH + H+ (R00396, EC 1.4.1.1). Catalysed by alanine dehydrogenase: ald (D7D53_03160).
L-Alanine <=> D-Alanine (R00401, EC 5.1.1.1). Catalysed by alanine racemase: D7D53_06240.
2,3-Dihydroxytoluene <=> 2-Hydroxy-6-keto-2,4-heptadienoate. 2,3-Dihydroxytoluene + Oxygen <=> 2-Hydroxy-6-keto-2,4-heptadienoate (R04089, EC 1.13.11.2). Catalysed by catechol 2,3-dioxygenase: D7D53_08695.
Indole <=> L-Tryptophan. L-Serine + Indole <=> L-Tryptophan + H2O (R00674, EC 4.2.1.20). Catalysed by tryptophan synthase alpha chain: D7D53_06495; tryptophan synthase beta chain: trpB.
Pyridoxamine phosphate <=> Pyridoxamine. ATP + Pyridoxamine <=> ADP + Pyridoxamine phosphate (R02493, EC 2.7.1.35). Catalysed by pyridoxine kinase: D7D53_01570.
O-Phospho-L-serine <=> L-Cysteine. O-Phospho-L-serine + Hydrogen sulfide <=> L-Cysteine + Orthophosphate (R07274, EC 2.5.1.47). Catalysed by cysteine synthase: cysK.

Name of this pathway: Metabolic pathways - Streptococcus gwangjuensis
KEGG pathway sgw01100
